Glyoxylate Metabolism in Escherichia coli str. K-12 substr. MG1655
Subsystem of glcAnaerobicNH4_2 (SBRG/MetPath), a genome-scale metabolic model of Escherichia coli str. K-12 substr. MG1655. It holds 4 reactions and 4 genes.

1. Glyoxalate carboligase, EC 4.1.1.47
   2 Glyoxylate + H+ -> 2-Hydroxy-3-oxopropanoate + CO2  (cytosol)
   Genes: gcl [b0507]

2. Glycerate kinase, EC 2.7.1.31
   ATP + (R)-Glycerate -> 3-Phospho-D-glycerate + ADP + H+  (cytosol)
   Genes: glxK [b0514]

3. Glycolate dehydrogenase (NAD), EC 1.1.1.26, 1.1.1.29, 1.1.1.79
   Glyoxylate + H+ + NADH -> Glycolate + NAD+  (cytosol)
   Genes: ghrB [b3553] or ghrA [b1033]

4. Glycolate dehydrogenase (NADP), EC 1.1.1.79
   Glyoxylate + H+ + NADPH -> Glycolate + NADP+  (cytosol)
   Genes: ghrA [b1033] or ghrB [b3553]